SRR9220522.asm1 (Gibbons-Lab/2021_microbiome_course_data): Transport, Outer Membrane Porin
Organism: an organism or community that the file does not name
78 reactions and 1 gene.
The model file names no subsystems; reactions are grouped by the subsystem or pathway that their identifiers have in BiGG, VMH, KEGG or MetaCyc, so a group may be only a fragment of its pathway.

reaction | equation | compartment | EC | gene rule | PMID
3AMPtex: 3AMP transport via diffusion (extracellular to periplasm) | 3 AMP [extracellular space] ⇌ 3 AMP [periplasm] | several | - | - | -
3CMPtex: 3CMP transport via diffusion (extracellular to periplasm) | 3 CMP [extracellular space] ⇌ 3 CMP [periplasm] | several | - | - | -
3GMPtex: 3GMP transport via diffusion (extracellular to periplasm) | Guanosine 3 phosphate [extracellular space] ⇌ Guanosine 3 phosphate [periplasm] | several | - | - | -
3UMPtex: 3UMP transport via diffusion (extracellular to periplasm) | 3 UMP [extracellular space] ⇌ 3 UMP [periplasm] | several | - | - | -
5DGLCNtex: 5-Dehydro-D-gluconate transport via diffusion (extracellular to periplasm) | 5-Dehydro-D-gluconate [extracellular space] ⇌ 5-Dehydro-D-gluconate [periplasm] | several | - | - | -
ABUTtex: 4-aminobutyrate transport via diffusion (extracellular to periplasm) | 4-Aminobutanoate [extracellular space] ⇌ 4-Aminobutanoate [periplasm] | several | - | - | -
ACGAtex: N-Acetyl-D-glucosamine transport via diffusion (extracellular to periplasm) | N-Acetyl-D-glucosamine [extracellular space] ⇌ N-Acetyl-D-glucosamine [periplasm] | several | - | - | -
ADEtex: Adenine transport via diffusion (extracellular to periplasm) | Adenine [extracellular space] ⇌ Adenine [periplasm] | several | - | - | -
AKGtex: Alpha-ketoglutarate transport via diffusion (extracellular to periplasm) | 2-Oxoglutarate [extracellular space] ⇌ 2-Oxoglutarate [periplasm] | several | - | - | -
ALAALAtex: D-alanyl-D-alanine (DalaDala) transport via diffusion (extracellular to periplasm) | D-Alanyl-D-alanine [extracellular space] ⇌ D-Alanyl-D-alanine [periplasm] | several | - | - | -
ALAtex: L-alanine transport via diffusion (extracellular to periplasm) | L-Alanine [extracellular space] ⇌ L-Alanine [periplasm] | several | - | - | -
ANHGMtex: GlcNAc-anhMurNAc transport via diffusion (extracellular to periplasm) | N-Acetyl-D-glucosamine(anhydrous)N-Acetylmuramic acid [extracellular space] ⇌ N-Acetyl-D-glucosamine(anhydrous)N-Acetylmuramic acid [periplasm] | several | - | - | -
ARGtex: L-arginine transport via diffusion (extracellular to periplasm) | L-Arginine [extracellular space] ⇌ L-Arginine [periplasm] | several | - | - | -
ASPtex: L-aspartate transport via diffusion (extracellular to periplasm) | L-Aspartate [extracellular space] ⇌ L-Aspartate [periplasm] | several | - | - | -
BALAtex: Beta-alanine transport via diffusion (extracellular to periplasm) | Beta-Alanine [extracellular space] ⇌ Beta-Alanine [periplasm] | several | - | - | -
CD2tex: Cadmium (Cd+2) transport via diffusion (extracellular to periplasm) | Cadmium [extracellular space] ⇌ Cadmium [periplasm] | several | - | - | -
CHLtex: Choline transport via diffusion (extracellular to periplasm) | Choline [extracellular space] ⇌ Choline [periplasm] | several | - | - | -
CHTBStex: Chitobiose transport via diffusion (extracellular to periplasm) | N,N'-diacetylchitobiose [extracellular space] ⇌ N,N'-diacetylchitobiose [periplasm] | several | - | - | -
CITtex: Citrate transport via diffusion (extracellular to periplasm) | Citrate [extracellular space] ⇌ Citrate [periplasm] | several | - | - | -
CLBtex: Cellobiose transport transport via diffusion extracellular to periplasm | Cellobiose [extracellular space] ⇌ Cellobiose [periplasm] | several | - | - | -
CLtex: Chloride (Cl-1) transport via diffusion (extracellular to periplasm) | Chloride [extracellular space] ⇌ Chloride [periplasm] | several | - | - | -
CMtex: Chloramphenicol transport via diffusion (extracellular to periplasm) | Chloramphenicol [extracellular space] ⇌ Chloramphenicol [periplasm] | several | - | - | -
CO2tex: CO2 transport via diffusion (extracellular to periplasm) | CO2 [extracellular space] ⇌ CO2 [periplasm] | several | - | none (spontaneous) | -
CRNtex: L-carnitine transport via diffusion (extracellular to periplasm) | L-Carnitine [extracellular space] ⇌ L-Carnitine [periplasm] | several | - | - | -
DCAtex: Decanoate transport via diffusion (extracellular to periplasm) | Decanoate (n-C10:0) [extracellular space] ⇌ Decanoate (n-C10:0) [periplasm] | several | - | - | -
DSERtex: D-serine transport via diffusion (extracellular to periplasm) | D-Serine [extracellular space] ⇌ D-Serine [periplasm] | several | - | - | -
ETHAtex: Ethanolamine transport via diffusion (extracellular) | Ethanolamine [extracellular space] ⇌ Ethanolamine [periplasm] | several | - | - | -
FE2tex: Iron (II) transport via diffusion (extracellular to periplasm) | Fe2+ [extracellular space] ⇌ Fe2+ [periplasm] | several | - | - | -
FE3tex: Iron (III) transport via diffusion (extracellular to periplasm) | Iron (Fe3+) [extracellular space] ⇌ Iron (Fe3+) [periplasm] | several | - | - | -
G1Ptex: D-glucose 1-phosphate transport via diffusion | D-Glucose 1-phosphate [extracellular space] ⇌ D-Glucose 1-phosphate [periplasm] | several | - | - | -
G3PCtex: Glycero-3-phosphocholine transport via diffusion (extracellular to periplasm) | Sn-Glycero-3-phosphocholine [extracellular space] ⇌ Sn-Glycero-3-phosphocholine [periplasm] | several | - | - | -
G3PEtex: Glycero-3-phosphoethanolamine transport via diffusion (extracellular to periplasm) | Sn-Glycero-3-phosphoethanolamine [extracellular space] ⇌ Sn-Glycero-3-phosphoethanolamine [periplasm] | several | - | - | -
G3PItex: Glycero-3-phospho-1-inositol transport via diffusion (extracellular to periplasm) | Sn-Glycero-3-phospho-1-inositol [extracellular space] ⇌ Sn-Glycero-3-phospho-1-inositol [periplasm] | several | - | - | -
GLCNtex: D-gluconate transport via diffusion (extracellular to periplasm) | D-Gluconate [extracellular space] ⇌ D-Gluconate [periplasm] | several | - | - | -
GLNtex: L-glutamine transport via diffusion (extracellular to periplasm) | L-Glutamine [extracellular space] ⇌ L-Glutamine [periplasm] | several | - | - | -
GLYBtex: Glycine betaine transport via diffusion (extracellular to periplasm) | Glycine betaine [extracellular space] ⇌ Glycine betaine [periplasm] | several | - | - | -
GLYC2Ptex: Glycerol-2-phosphate transport via diffusion (extracellular to periplasm) | Glycerol 2-phosphate [extracellular space] ⇌ Glycerol 2-phosphate [periplasm] | several | - | - | -
H2Otex: H2O transport via diffusion (extracellular to periplasm) | H2O [extracellular space] ⇌ H2O [periplasm] | several | - | none (spontaneous) | -
HIStex: L-histidine transport via diffusion (extracellular to periplasm) | L-Histidine [extracellular space] ⇌ L-Histidine [periplasm] | several | - | - | -
HXAtex: Hexanoate transport via diffusion (extracellular to periplasm) | Hexanoate (n-C6:0) [extracellular space] ⇌ Hexanoate (n-C6:0) [periplasm] | several | - | - | -
IDONtex: L-idonate transport via diffusion (extracellular to periplasm) | L-Idonate [extracellular space] ⇌ L-Idonate [periplasm] | several | - | - | -
LALALGLUtex: L-alanyl-L-glutamate transport via diffusion (extracellular to periplasm) | L-alanine-L-glutamate [extracellular space] ⇌ L-alanine-L-glutamate [periplasm] | several | - | - | -
LEUtex: L-leucine transport via diffusion (extracellular to periplasm) | L-Leucine [extracellular space] ⇌ L-Leucine [periplasm] | several | - | - | -
LYStex: L-lysine transport via diffusion (extracellular to periplasm) | L-Lysine [extracellular space] ⇌ L-Lysine [periplasm] | several | - | - | -
MANtex: D-mannose transport via diffusion (extracellular to periplasm) | D-Mannose [extracellular space] ⇌ D-Mannose [periplasm] | several | - | - | -
MEOHtex: Methanol transport via diffusion (extracellular to periplasm) | Methanol [extracellular space] ⇌ Methanol [periplasm] | several | - | none (spontaneous) | -
METDtex: D-methionine transport via diffusion (extracellular to periplasm) | D-Methionine [extracellular space] ⇌ D-Methionine [periplasm] | several | - | - | -
METtex: L-methionine transport via diffusion (extracellular to periplasm) | L-Methionine [extracellular space] ⇌ L-Methionine [periplasm] | several | - | - | -
MG2tex: Magnesium (Mg+2) transport via diffusion (extracellular to periplasm) | Magnesium [extracellular space] ⇌ Magnesium [periplasm] | several | - | - | -
MMETtex: S-methyl-L-methionine transport via diffusion (extracellular to periplasm) | S-Methyl-L-methionine [extracellular space] ⇌ S-Methyl-L-methionine [periplasm] | several | - | - | -
NH4tex: Ammonia transport via diffusion (extracellular to periplasm) | Ammonium [extracellular space] ⇌ Ammonium [periplasm] | several | - | none (spontaneous) | -
NMNtex: NMN transport via diffusion (extracellular to periplasm) | NMN [extracellular space] ⇌ NMN [periplasm] | several | - | - | -
NO2tex: Nitrite transport via diffusion (extracellular to periplasm) | Nitrite [extracellular space] ⇌ Nitrite [periplasm] | several | - | - | -
NO3tex: Nitrate transport via diffusion (extracellular to periplasm) | Nitrate [extracellular space] ⇌ Nitrate [periplasm] | several | - | - | -
O2tex: Oxygen transport via diffusion (extracellular to periplasm) | O2 [extracellular space] ⇌ O2 [periplasm] | several | - | none (spontaneous) | -
OCTAtex: Octanoate transport via diffusion (extracellular to periplasm) | Octanoate (n-C8:0) [extracellular space] ⇌ Octanoate (n-C8:0) [periplasm] | several | - | - | -
ORNtex: Ornithine transport via diffusion (extracellular to periplasm) | Ornithine [extracellular space] ⇌ Ornithine [periplasm] | several | - | - | -
PACALDtex: Phenethylacetaldehyde transport via diffusion (extracellular to periplasm) | Phenylacetaldehyde [extracellular space] ⇌ Phenylacetaldehyde [periplasm] | several | - | - | -
PEAMNtex: Phenethylamine transport via diffusion (extracellular to periplasm) | Phenethylamine [extracellular space] ⇌ Phenethylamine [periplasm] | several | - | - | -
PPAtex: Propionate transport via diffusion | Propionate (n-C3:0) [extracellular space] ⇌ Propionate (n-C3:0) [periplasm] | several | - | - | -
PROtex: L-proline transport via diffusion (extracellular to periplasm) | L-Proline [extracellular space] ⇌ L-Proline [periplasm] | several | - | - | -
PSERtex: Phospho-L-serine transport via diffusion (extracellular to periplasm) | O-Phospho-L-serine [extracellular space] ⇌ O-Phospho-L-serine [periplasm] | several | - | - | -
R5Ptex: Ribose 5-phosphate transport via diffusion (extracellular to periplasm) | Alpha-D-Ribose 5-phosphate [extracellular space] ⇌ Alpha-D-Ribose 5-phosphate [periplasm] | several | - | - | -
RAFFtex: Raffinose transport transport via diffusion extracellular to periplasm | Raffinose [extracellular space] ⇌ Raffinose [periplasm] | several | - | - | -
SELtex: Selenate transport via diffusion (extracellular to periplasm) | Selenate [extracellular space] ⇌ Selenate [periplasm] | several | - | - | -
SKMtex: Shikimate transport via diffusion (extracellular to periplasm) | Shikimate [extracellular space] ⇌ Shikimate [periplasm] | several | - | - | -
SLNTtex: Selenite transport via diffusion (extracellular to periplasm) | Selenite [extracellular space] ⇌ Selenite [periplasm] | several | - | - | -
SO4tex: Sulfate transport via diffusion (extracellular to periplasm) | Sulfate [extracellular space] ⇌ Sulfate [periplasm] | several | - | - | -
SUCRtex: Sucrose transport transport via diffusion (extracellular to periplasm) | Sucrose [extracellular space] ⇌ Sucrose [periplasm] | several | - | - | -
SUCtpp: Sucrose transport via permease | Sucrose [periplasm] → Sucrose [cytosol] | several | - | k141_17_189 | -
THRPtex: Phospho-L-threonine transport via diffusion (extracellular to periplasm) | L-Threonine O-3-phosphate [extracellular space] ⇌ L-Threonine O-3-phosphate [periplasm] | several | - | - | -
TREtex: Trehalose transport via diffusion (extracellular to periplasm) | Trehalose [extracellular space] ⇌ Trehalose [periplasm] | several | - | - | -
UMPtex: UMP transport via diffusion (extracellular to periplasm) | UMP [extracellular space] ⇌ UMP [periplasm] | several | - | - | -
URATEtex: Uric acid transport | Urate [extracellular space] ⇌ Urate [periplasm] | several | - | - | -
URAtex: Uracil transport via diffusion (extracellular to periplasm) | Uracil [extracellular space] ⇌ Uracil [periplasm] | several | - | - | -
VALtex: L-valine transport via diffusion (extracellular to periplasm) | L-Valine [extracellular space] ⇌ L-Valine [periplasm] | several | - | - | -
XANtex: Xanthine transport via diffusion (extracellular to periplasm) | Xanthine [extracellular space] ⇌ Xanthine [periplasm] | several | - | - | -
XYLtex: D-xylose transport via diffusion (extracellular to periplasm) | D-Xylose [extracellular space] ⇌ D-Xylose [periplasm] | several | - | - | -